ROS Detoxification in Escherichia coli 042
Subsystem of Escherichia coli 042 (maitevs/proyecto_redes), a genome-scale metabolic model of Escherichia coli 042. It holds 3 reactions and 9 genes.
The model file names no subsystems; reactions are grouped by the subsystem or pathway that their identifiers have in BiGG, VMH, KEGG or MetaCyc, so a group may be only a fragment of its pathway.

- 2 H+ + 2 Superoxide => Hydrogen peroxide + O2 in the cytosol. Superoxide Dismutase (EC 1.15.1.1), encoded by EC042_RS22835 or (EC042_RS09680 or WP_000007283.1) or EC042_RS09630 or WP_001297064.1 or WP_001296937.1.
- 2 Hydrogen peroxide => 2 H2O + O2 in the cytosol. Hydrogen-Peroxide:Hydrogen-Peroxide Oxidoreductase Ec:1.11.1.6, encoded by (EC042_RS10070 or EC042_RS23035) or (EC042_RS23035 or EC042_RS10070).
- 2 Ferrocytochrome C + Hydrogen peroxide + 2 H+ => 2 Ferricytochrome c + 2 H2O in the cytosol. Cytochrome c peroxidase (EC 1.11.1.5), encoded by WP_000784847.1.